Pentose phosphate pathway in Achromobacter xylosoxidans
Subsystem of Achromobacter xylosoxidans GCA_036035015.1 (cristalzucsd/Achromobacter_xylosoxidans), a genome-scale metabolic model of Achromobacter xylosoxidans. It holds 11 reactions and 11 genes.
The model file names no subsystems; reactions are grouped by the subsystem or pathway that their identifiers have in BiGG, VMH, KEGG or MetaCyc, so a group may be only a fragment of its pathway.

1. Sedoheptulose 1,7-bisphosphate D-glyceraldehyde-3-phosphate-lyase (FBA3), EC 4.1.2.13
   Sedoheptulose 1,7-bisphosphate ⇌ Dihydroxyacetone phosphate + D-Erythrose 4-phosphate  (cytoplasm)
   Genes: G_MEC6409938__46__1

2. Transaldolase (TALA), EC 2.2.1.2
   Glyceraldehyde 3-phosphate + Sedoheptulose 7-phosphate ⇌ D-Erythrose 4-phosphate + D-Fructose 6-phosphate  (cytoplasm)
   Genes: G_MEC6410004__46__1 or G_MEC6410004__46__1

3. Transketolase (TKT2), EC 2.2.1.1
   D-Xylulose 5-phosphate + D-Erythrose 4-phosphate ⇌ Glyceraldehyde 3-phosphate + D-Fructose 6-phosphate  (cytoplasm)
   Genes: (G_MEC6410474__46__1 and G_MEC6410473__46__1) or G_MEC6409889__46__1

4. Transketolase (TKT1), EC 2.2.1.1
   Alpha-D-Ribose 5-phosphate + D-Xylulose 5-phosphate ⇌ Glyceraldehyde 3-phosphate + Sedoheptulose 7-phosphate  (cytoplasm)
   Genes: G_MEC6409889__46__1 or G_MEC6410473__46__1 or G_MEC6409889__46__1

5. Ribose-5-phosphate isomerase (RPI), EC 5.3.1.6
   Alpha-D-Ribose 5-phosphate ⇌ D-Ribulose 5-phosphate  (cytoplasm)
   Genes: G_MEC6412141__46__1

6. Ribulose 5-phosphate 3-epimerase (RPE), EC 5.1.3.1
   D-Ribulose 5-phosphate ⇌ D-Xylulose 5-phosphate  (cytoplasm)
   Genes: G_MEC6408363__46__1

7. Glucose 6-phosphate dehydrogenase (G6PDH2r), EC 1.1.1.363, 1.1.1.49
   Nicotinamide adenine dinucleotide phosphate + D-Glucose 6-phosphate ⇌ H+ + 6-phospho-D-glucono-1,5-lactone + Nicotinamide adenine dinucleotide phosphate - reduced  (cytoplasm)
   Genes: G_MEC6413738__46__1

8. 6-phosphogluconolactonase (PGL), EC 3.1.1.31
   H2O + 6-phospho-D-glucono-1,5-lactone → H+ + 6-Phospho-D-gluconate  (cytoplasm)
   Genes: G_MEC6410111__46__1

9. 6-phosphogluconate dehydratase (EDD), EC 4.2.1.12
   6-Phospho-D-gluconate → H2O + 2-Dehydro-3-deoxy-D-gluconate 6-phosphate  (cytoplasm)
   Genes: G_MEC6407915__46__1

10. 2-dehydro-3-deoxy-phosphogluconate aldolase (EDA), EC 4.1.2.14, 4.1.2.55
   2-Dehydro-3-deoxy-D-gluconate 6-phosphate → Glyceraldehyde 3-phosphate + Pyruvate  (cytoplasm)
   Genes: G_MEC6412907__46__1

11. Phosphogluconate dehydrogenase (GND), EC 1.1.1.44, 1.1.1.351
   6-Phospho-D-gluconate + Nicotinamide adenine dinucleotide phosphate → D-Ribulose 5-phosphate + Nicotinamide adenine dinucleotide phosphate - reduced + CO2  (cytoplasm)